# D-Amino acid metabolism - Bacillus megaterium WSH-002
KEGG pathway bmh00470
Organism: Bacillus megaterium WSH-002 (Prokaryotes > Bacteria > Bacilli > Priestia)
Genes are placed on KEGG's reference pathway by orthology. The organism may not use every step.
Class: Metabolism > Metabolism of other amino acids

Reactions
- D-Ornithine <=> 5-Amino-2-oxopentanoic acid. D-Ornithine + 2-Oxo acid <=> 5-Amino-2-oxopentanoic acid + D-Amino acid (R02459, EC 2.6.1.21). Catalysed by D-alanine transaminase: dat (BMWSH_1186).
- D-Arginine <=> 5-Guanidino-2-oxopentanoate. D-Arginine + 2-Oxo acid <=> 5-Guanidino-2-oxopentanoate + D-Amino acid (R02924, EC 2.6.1.21). Catalysed by D-alanine transaminase: dat.
- L-Arginine <=> D-Arginine (R00567, EC 5.1.1.10). Catalysed by amino-acid racemase: racD (BMWSH_1591).
- L-Alanine <=> D-Alanine (R00401, EC 5.1.1.1). Catalysed by alanine racemase: alr (BMWSH_5006).
- D-Alanine <=> Pyruvate. D-Alanine + 2-Oxoglutarate <=> Pyruvate + D-Glutamate (R01148, EC 2.6.1.21). Catalysed by D-alanine transaminase: dat.
- D-Alanine => D-Alanyl-D-alanine. ATP + 2 D-Alanine <=> ADP + Orthophosphate + D-Alanyl-D-alanine (R01150, EC 6.3.2.4). Catalysed by D-alanine-D-alanine ligase: ddl (BMWSH_5013).
- D-Alanine <=> Pyruvate. D-Amino acid + Pyruvate <=> 2-Oxo acid + D-Alanine (R01344, EC 2.6.1.21). Catalysed by D-alanine transaminase: dat.
- L-Glutamine <=> D-Glutamine (R00579, EC 5.1.1.10). Catalysed by amino-acid racemase: racD.
- D-Glutamine => D-Glutamate. D-Glutamine + H2O <=> D-Glutamate + Ammonia (R01579, EC 3.5.1.2). Catalysed by glutaminase: ybgJ (BMWSH_4445); phosphoribosylformylglycinamidine synthase subunit PurQ / glutaminase: purQ (BMWSH_4953).
- D-Glutamate => UDP-N-acetylmuramoyl-L-alanyl-D-glutamate. ATP + UDP-N-acetylmuramoyl-L-alanine + D-Glutamate <=> ADP + Orthophosphate + UDP-N-acetylmuramoyl-L-alanyl-D-glutamate (R02783, EC 6.3.2.9). Catalysed by UDP-N-acetylmuramoylalanine--D-glutamate ligase: murD (BMWSH_0949).
- N-Acetyl-D-glutamate <=> N-Acetyl-L-glutamate (R13097, EC 5.1.1.25). Catalysed by L-Ala-D/L-Glu epimerase / N-acetyl-D-glutamate racemase: BMWSH_4776.
- L-Glutamate <=> D-Glutamate (R00260, EC 5.1.1.3). Catalysed by glutamate racemase: murI (BMWSH_0546).
- L-Serine <=> D-Serine (R00589, EC 5.1.1.10). Catalysed by amino-acid racemase: racD.
- D-Serine <=> Pyruvate. D-Serine <=> Pyruvate + Ammonia (R00221, EC 4.3.1.18). Catalysed by D-serine dehydratase: dsdA (BMWSH_3178).
- L-Ornithine <=> D-Ornithine (R00672, EC 5.1.1.10). Catalysed by amino-acid racemase: racD.
- D-Phenylalanine <=> Phenylpyruvate. D-Phenylalanine + 2-Oxoglutarate <=> Phenylpyruvate + D-Glutamate (R01582, EC 2.6.1.21). Catalysed by D-alanine transaminase: dat.
- L-Cysteine <=> D-Cysteine (R00903, EC 5.1.1.10). Catalysed by amino-acid racemase: racD.
- D-Cysteine => Pyruvate. D-Cysteine + H2O <=> Hydrogen sulfide + Ammonia + Pyruvate (R01874, EC 4.4.1.15). Catalysed by D-cysteine desulfhydrase: BMWSH_1313.
- LL-2,6-Diaminoheptanedioate <=> meso-2,6-Diaminoheptanedioate (R02735, EC 5.1.1.7). Catalysed by diaminopimelate epimerase: dapF (BMWSH_0307).
- meso-2,6-Diaminoheptanedioate => L-Lysine. meso-2,6-Diaminoheptanedioate <=> L-Lysine + CO2 (R00451, EC 4.1.1.20). Catalysed by diaminopimelate decarboxylase: BMWSH_0849, lysA (BMWSH_2887).
- L-Lysine <=> D-Lysine (R00460, EC 5.1.1.10). Catalysed by amino-acid racemase: racD.
- D-Lysine => 6-Amino-2-oxohexanoate. D-Lysine + 2-Oxo acid <=> 6-Amino-2-oxohexanoate + D-Amino acid (R02851, EC 2.6.1.21). Catalysed by D-alanine transaminase: dat.
